Sulfur metabolism - Maribacter sp. MJ134
KEGG pathway mare00920
Organism: Maribacter sp. MJ134 (Prokaryotes > Bacteria > Bacteroidota > Maribacter)
Derived from the reference map by orthology, which does not show that the pathway is active here.
Only part of this genome's gene assignments is listed here.
Class: Metabolism > Energy metabolism

Sulfur is an essential element for life and the metabolism of organic sulfur compounds plays an important role in the global sulfur cycle. Sulfur occurs in various oxidation states ranging from +6 in sulfate to -2 in sulfide (H2S). Sulfate reduction can occur in both an energy consuming assimilatory pathway and an energy producing dissimilatory pathway. The assimilatory pathway, which is found in a wide range of organisms, produces reduced sulfur compounds for the biosynthesis of S-containing amino acids and does not lead to direct excretion of sulfide. In the dissimilatory pathway, which is restricted to obligatory anaerobic bacterial and archaeal lineages, sulfate (or sulfur) is the terminal electron acceptor of the respiratory chain producing large quantities of inorganic sulfide. Both pathways start from the activation of sulfate by reaction with ATP to form adenylyl sulfate (APS). In the assimilatory pathway APS is converted to 3'-phosphoadenylyl sulfate (PAPS) and then reduced to sulfite, and sulfite is further reduced to sulfide by the assimilatory sulfite reductase. In the dissimilatory pathway APS is directly reduced to sulfite, and sulfite is further reduced to sulfide by the dissimilatory sulfite reductase. The capacity for oxidation of sulfur is quite widespread among bacteria and archaea, comprising phototrophs and chemolithoautotrophs. The SOX (sulfur-oxidation) system is a well-known sulfur oxidation pathway and is found in both photosynthetic and non-photosynthetic sulfur-oxidizing bacteria. Green sulfur bacteria and purple sulfur bacteria carry out anoxygenic photosynthesis with reduced sulfur compounds such as sulfide and elemental sulfur, as well as thiosulfate (in some species with the SOX system), as the electron donor for photoautotrophic growth. In some chemolithoautotrophic sulfur oxidizers (such as Thiobacillus denitrificans), it has been suggested that dissimilatory sulfur reduction enzymes operate in the reverse direction, forming a sulfur oxidation pathway from sulfite to APS and then to sulfate.

Assimilatory sulfate reduction, sulfate => H2S (module M00176, partly present):
(1) Sulfate <=> Adenylyl sulfate. ATP + Sulfate <=> Diphosphate + Adenylyl sulfate (R00529, EC 2.7.7.4). Catalysed by sulfate adenylyltransferase subunit 1: EJ994_00545; sulfate adenylyltransferase subunit 2: cysD (EJ994_00540).
(2) Adenylyl sulfate => 3'-Phosphoadenylyl sulfate. Reaction R00509.
(3) 3'-Phosphoadenylyl sulfate => Sulfite. Thioredoxin + 3'-Phosphoadenylyl sulfate <=> Thioredoxin disulfide + Sulfite + Adenosine 3',5'-bisphosphate (R02021, EC 1.8.4.8). Catalysed by phosphoadenosine phosphosulfate reductase: EJ994_00535.
(4) Sulfite <=> Hydrogen sulfide. Hydrogen sulfide + 3 NADP+ + 3 H2O <=> Sulfite + 3 NADPH + 3 H+ (R00858, EC 1.8.1.2). Catalysed by sulfite reductase (NADPH) flavoprotein alpha-component: EJ994_11665. Alternatively: Hydrogen sulfide + 6 Oxidized ferredoxin + 3 H2O <=> Sulfite + 6 Reduced ferredoxin + 6 H+ (R00859, EC 1.8.7.1). Catalysed by sulfite reductase (ferredoxin): EJ994_00550.

Further reactions:
- L-Serine => O-Acetyl-L-serine. L-Serine + Acetyl-CoA <=> O-Acetyl-L-serine + CoA (R00586, EC 2.3.1.30). Catalysed by serine O-acetyltransferase: EJ994_04835, EJ994_06470.
- 3'-Phosphoadenylyl sulfate => Adenylyl sulfate. 3'-Phosphoadenylyl sulfate + H2O <=> Adenylyl sulfate + Orthophosphate (R00508, EC 3.1.3.7). Catalysed by bifunctional oligoribonuclease and PAP phosphatase NrnA: EJ994_06945.
- Sulfite => Sulfate. Sulfite + Oxygen + H2O <=> Sulfate + Hydrogen peroxide (R00533, EC 1.8.3.1). Catalysed by sulfite oxidase: EJ994_05215.
